One subsystem of AGORA2 Escherichia coli KTE21, a genome-scale metabolic model of Escherichia coli KTE21, version 2.01: 13 reactions and 15 genes.

reaction | equation | compartment | EC | gene rule | PMID
adenylsuccinate lyase | N6-(1,2-Dicarboxyethyl)-AMP ⇌ AMP + Fumarate | cytosol | 4.3.2.2 | (WP_000423742.1 or WE9_RS03470) or (WP_000423742.1 or WE9_RS03470) | -
adenylosuccinate lyase | (S)-2-[5-Amino-1-(5-phospho-D-ribosyl)imidazole-4-carboxamido]succinate ⇌ 5-Amino-1-(5-Phospho-D-ribosyl)imidazole-4-carboxamide + Fumarate | cytosol | 4.3.2.2 | (WP_000423742.1 or WE9_RS03470) or (WP_000423742.1 or WE9_RS03470) | -
Phosphoribosylaminoimidazolecarboxamide Formyltransferase | 10-Formyltetrahydrofolate + 5-Amino-1-(5-Phospho-D-ribosyl)imidazole-4-carboxamide ⇌ 5-Formamido-1-(5-phospho-D-ribosyl)imidazole-4-carboxamide + 5,6,7,8-Tetrahydrofolate | cytosol | 2.1.2.3 | 1169340.3.5163_12.peg | -
IMP Cyclohydrolase | H2O + IMP ⇌ 5-Formamido-1-(5-phospho-D-ribosyl)imidazole-4-carboxamide | cytosol | 2.1.2.3, 3.5.4.10 | 1169340.3.5163_12.peg | -
Glutamine Phosphoribosyldiphosphate Amidotransferase | L-glutamine + H2O + 5-Phospho-alpha-D-ribose 1-diphosphate → L-glutamate + Diphosphate + 5-Phospho-beta-D-ribosylamine | cytosol | 2.4.2.14 | 1169340.3.3212.peg | -
phosphoribosylglycinamide synthetase | ATP + Glycine + 5-Phospho-beta-D-ribosylamine → ADP + N1-(5-Phospho-D-ribosyl)glycinamide + H+ + phosphate | cytosol | 6.3.4.13 | 1169340.3.5162.peg | -
phosphoribosylglycinamide formyltransferase, irreversible | 10-Formyltetrahydrofolate + N1-(5-Phospho-D-ribosyl)glycinamide → N2-Formyl-N1-(5-phospho-D-ribosyl)glycinamide + H+ + 5,6,7,8-Tetrahydrofolate | cytosol | 2.1.2.2 | 1169340.3.2632_4.peg or 1169340.3.3394_3.peg | -
Phosphoribosylformylglycinamidine Synthase | ATP + N2-Formyl-N1-(5-phospho-D-ribosyl)glycinamide + L-glutamine + H2O → ADP + 2-(Formamido)-N1-(5-phospho-D-ribosyl)acetamidine + L-glutamate + H+ + phosphate | cytosol | 6.3.5.3 | 1169340.3.3457_5_6.peg or 1169340.3.3457_5_6.peg or 1169340.3.3458_5_6.peg or 1169340.3.3458_5_6.peg | -
phosphoribosylaminoimidazole synthase | ATP + 2-(Formamido)-N1-(5-phospho-D-ribosyl)acetamidine → ADP + 5-amino-1-(5-phospho-D-ribosyl)imidazole + 2 H+ + phosphate | cytosol | 6.3.3.1 | 1169340.3.3393_8.peg | -
Phosphoribosylaminoimidazole carboxylase | 5-amino-1-(5-phospho-D-ribosyl)imidazole + ATP + Bicarbonate → 5-amino-1-(5-phospho-D-ribosyl)imidazole-4-carboxylate + ADP + H+ + phosphate | cytosol | 4.1.1.21 | 1169340.3.792_9.peg | -
phosphoribosylaminoimidazolesuccinocarboxamide synthase | 5-amino-1-(5-phospho-D-ribosyl)imidazole-4-carboxylate + L-aspartate + ATP → (S)-2-[5-Amino-1-(5-phospho-D-ribosyl)imidazole-4-carboxamido]succinate + ADP + H+ + phosphate | cytosol | 6.3.2.6 | 1169340.3.3368_10.peg | -
GAR transformylase-T | ATP + Formate + N1-(5-Phospho-D-ribosyl)glycinamide → ADP + N2-Formyl-N1-(5-phospho-D-ribosyl)glycinamide + H+ + phosphate | cytosol | 2.1.2.- | WP_001520712.1 or WE9_RS22420 | -
Insosine Kinase | ATP + Inosine → ADP + H+ + IMP | cytosol | 2.7.1.73 | WE9_RS09300 | -

Subsystem: Purine synthesis